Cardiolipin Biosynthesis CL(18:1(9Z)/22:5(7Z,10Z,13Z,16Z,19Z)/18:0/18:2(9Z,12Z)) (SMP0216121, PW217814)

Organism: Homo sapiens
Category: Metabolic

Description
Cardiolipin (CL) is an important component of the inner mitochondrial membrane where it constitutes about 20% of the total lipid composition. It is essential for the optimal function of numerous enzymes that are involved in mitochondrial energy metabolism (Wikipedia). Cardiolipin biosynthesis occurs mainly in the mitochondria, but there also exists an alternative synthesis route for CDP-diacylglycerol that takes place in the endoplasmic reticulum. This second route may supplement this pathway. All membrane-localized enzymes are coloured dark green in the image. First, dihydroxyacetone phosphate (or glycerone phosphate) from glycolysis is used by the cytosolic enzyme glycerol-3-phosphate dehydrogenase [NAD(+)] to synthesize sn-glycerol 3-phosphate. Second, the mitochondrial outer membrane enzyme glycerol-3-phosphate acyltransferase esterifies an acyl-group to the sn-1 position of sn-glycerol 3-phosphate to form 1-acyl-sn-glycerol 3-phosphate (lysophosphatidic acid or LPA). Third, the enzyme 1-acyl-sn-glycerol-3-phosphate acyltransferase converts LPA into phosphatidic acid (PA or 1,2-diacyl-sn-glycerol 3-phosphate) by esterifying an acyl-group to the sn-2 position of the glycerol backbone. PA is then transferred to the inner mitochondrial membrane to continue cardiolipin synthesis. Fourth, magnesium-dependent phosphatidate cytidylyltransferase catalyzes the conversion of PA into CDP-diacylglycerol. Fifth, CDP-diacylglycerol--glycerol-3-phosphate 3-phosphatidyltransferase synthesizes phosphatidylglycerophosphate (PGP). Sixth, phosphatidylglycerophosphatase and protein-tyrosine phosphatase dephosphorylates PGP to form phosphatidylglycerol (PG). Last, cardiolipin synthase catalyzes the synthesis of cardiolipin by transferring a phosphatidyl group from a second CDP-diacylglycerol to PG. It requires a divalent metal cation cofactor.

Proteins
Glycerol-3-phosphate dehydrogenase [NAD(+)], cytoplasmic (GPD1, P21695); 1-Acyl-sn-glycerol-3-phosphate acyltransferase epsilon (AGPAT5, Q9NUQ2); Phosphatidate cytidylyltransferase 2 (CDS2, O95674); CDP-diacylglycerol--glycerol-3-phosphate 3-phosphatidyltransferase, mitochondrial (PGS1, Q32NB8); Phosphatidylglycerophosphatase and protein-tyrosine phosphatase 1 (PTPMT1, Q8WUK0); Cardiolipin synthase (CRLS1, Q9UJA2); Glycerol-3-phosphate acyltransferase

Genes in the diagram
GPAM

Metabolites
CDP-DG(18:0/18:2(9Z,12Z)); CDP-DG(18:1(9Z)/22:5(7Z,10Z,13Z,16Z,19Z)); Clupanodonoyl-CoA; Coenzyme A; Cytidine monophosphate; Cytidine triphosphate; Dihydroxyacetone phosphate; Glycerol 3-phosphate; Hydrogen Ion; LysoPA(18:1(9Z)/0:0); NAD; NADH; Oleoyl-CoA; PA(18:1(9Z)/22:5(7Z,10Z,13Z,16Z,19Z)); PG(16:0/16:0); PGP(18:1(9Z)/22:5(7Z,10Z,13Z,16Z,19Z)); Phosphate; Pyrophosphate; Water

Reactions among these elements
1. Dihydroxyacetone phosphate + NADH => Glycerol 3-phosphate + NAD; catalysed by Glycerol-3-phosphate dehydrogenase [NAD(+)], cytoplasmic (GPD1)
2. Oleoyl-CoA + Glycerol 3-phosphate => Coenzyme A + LysoPA(18:1(9Z)/0:0); catalysed by Glycerol-3-phosphate acyltransferase (GPAM), glycerol-3-phosphate acyltransferase
3. LysoPA(18:1(9Z)/0:0) + Clupanodonoyl-CoA => PA(18:1(9Z)/22:5(7Z,10Z,13Z,16Z,19Z)) + Coenzyme A; catalysed by 1-Acyl-sn-glycerol-3-phosphate acyltransferase epsilon (AGPAT5)
4. Cytidine triphosphate + PA(18:1(9Z)/22:5(7Z,10Z,13Z,16Z,19Z)) => Pyrophosphate + CDP-DG(18:1(9Z)/22:5(7Z,10Z,13Z,16Z,19Z)); catalysed by Phosphatidate cytidylyltransferase 2 (CDS2)
5. CDP-DG(18:1(9Z)/22:5(7Z,10Z,13Z,16Z,19Z)) + Glycerol 3-phosphate => PGP(18:1(9Z)/22:5(7Z,10Z,13Z,16Z,19Z)) + Cytidine monophosphate; catalysed by CDP-diacylglycerol--glycerol-3-phosphate 3-phosphatidyltransferase, mitochondrial (PGS1)

References
PMID 16678169, PMID 21173190, PMID 22409430, PMID 16460752, PMID 24549054, PMID 7772607, PMID 14702039, PMID 17974005